Valine, leucine and isoleucine biosynthesis in Pseudomonas aeruginosa
Subsystem of Pseudomonas_aeruginosa_F34365_SEED_model (liaochen1988/Source_code_for_Pseudomonas_Metabolomics_Paper), a genome-scale metabolic model of Pseudomonas aeruginosa. It holds 8 reactions and 7 genes.
The model file names no subsystems; reactions are grouped by the subsystem or pathway that their identifiers have in BiGG, VMH, KEGG or MetaCyc, so a group may be only a fragment of its pathway.

1. L-Valine:pyruvate aminotransferase, EC 2.6.1.66
   Pyruvate + L-Valine <-> L-Alanine + 3-Methyl-2-oxobutanoate  (cytosol_0)
   Genes: fig|287.6616.peg.5197

2. acetyl CoA 3 methyl 2 oxobutanoate C acetyltransferase thioester hydrolysing carboxymethyl forming, EC 2.3.3.13, 4.1.3.12
   H2O + Acetyl-CoA + 3-Methyl-2-oxobutanoate -> CoA + H+ + 2-Isopropylmalate  (cytosol_0)
   Genes: fig|287.6616.peg.1187

3. 2-Isopropylmalate hydro-lyase, EC 4.2.1.33
   2-Isopropylmalate <-> H2O + 2-Isopropylmaleate  (cytosol_0)
   Genes: fig|287.6616.peg.1943 or (fig|287.6616.peg.2338 or fig|287.6616.peg.1942) or ((fig|287.6616.peg.1942 or fig|287.6616.peg.2338) and fig|287.6616.peg.1943)

4. 3-Isopropylmalate hydro-lyase, EC 4.2.1.33
   3-Isopropylmalate <-> H2O + 2-Isopropylmaleate  (cytosol_0)
   Genes: fig|287.6616.peg.1943 or (fig|287.6616.peg.2338 or fig|287.6616.peg.1942) or ((fig|287.6616.peg.2338 or fig|287.6616.peg.1942) and fig|287.6616.peg.1943)

5. 3-Isopropylmalate:NAD+ oxidoreductase, EC 1.1.1.85
   NAD + 3-Isopropylmalate <-> NADH + H+ + 2-isopropyl-3-oxosuccinate  (cytosol_0)
   Genes: fig|287.6616.peg.1945 or fig|287.6616.peg.1945

6. 2-Oxo-4-methyl-3-carboxypentanoate decarboxylation
   H+ + 2-isopropyl-3-oxosuccinate -> CO2 + 4MOP  (cytosol_0)
   Genes: fig|287.6616.peg.1945

7. 2 3 Dihydroxy 3 methylpentanoate hydro lyase, EC 4.2.1.9
   2,3-Dihydroxy-3-methylvalerate -> H2O + 3MOP  (cytosol_0)
   Genes: fig|287.6616.peg.374

8. 2R 3S 3 methylmalate NAD oxidoreductase, EC 1.1.1.85
   NADH + CO2 + 2-Oxobutyrate <-> NAD + D-erythro-3-Methylmalate  (cytosol_0)
   Genes: fig|287.6616.peg.1945